One subsystem of GCA_000156175.1 (dienerlab/2026_strain_course), a genome-scale metabolic model of an organism or community that the file does not name: 3 reactions and 2 genes.

1. Formate:tetrahydrofolate ligase (ADP-forming), EC 6.3.4.3
   ATP + Formate + Tetrahydrofolate => Phosphate + ADP + 10-Formyltetrahydrofolate  (cytosol)
   Genes: GG692710_1_31

2. 5,10-Methenyltetrahydrofolate 5-hydrolase(decyclizing), EC 3.5.4.9
   H2O + 5-10-Methenyltetrahydrofolate <=> H+ + 10-Formyltetrahydrofolate  (cytosol)
   Genes: GG692710_1_32

3. 5,10-methylenetetrahydrofolate:NADP+ oxidoreductase, EC 1.5.1.5
   NADP + 5-10-Methylenetetrahydrofolate <=> NADPH + 5-10-Methenyltetrahydrofolate  (cytosol)
   Genes: GG692710_1_32

Subsystem: reductive acetyl coenzyme A pathway I (homoacetogenic bacteria)